Nitrogen metabolism in Dichelobacter nodosus (strain VCS1703A)
Subsystem of Path2Models BMID000000140863, a genome-scale metabolic model of Dichelobacter nodosus (strain VCS1703A). It holds 3 reactions and 3 genes.
The model assigns no subsystems; reactions are grouped by the KEGG pathway of their KEGG reaction, so a group may be only a fragment of its pathway. Arrows are two-way because the pipeline did not curate directions.

1. carbonate hydro-lyase (carbon-dioxide-forming), EC 1.6.5.4, 4.2.1.1
   H(+) + bicarbonate ⇌ CO(2) + H2O  (intracellular)
   Genes: DNO_RS05350 or MetaCyc_GHHS_1082_MONOMER

2. Carbon-dioxide:ammonia ligase (ADP-forming,carbamate-phosphorylating), EC 6.3.4.16
   3 H(+) + carbamoyl phosphate(2-) + 2 ADP + phosphate ⇌ CO(2) + NH4(+) + H2O + 2 ATP  (intracellular)
   Genes: arcC

3. ATP:carbamate phosphotransferase, EC 2.7.2.2, 6.3.4.16
   ATP + carbamate ⇌ carbamoyl phosphate(2-) + ADP  (intracellular)
   Genes: arcC